# Cardiolipin Biosynthesis CL(15:0/a-17:0/18:2(9Z,11Z)/i-24:0) (SMP0663163)

Organism: Rattus norvegicus
Category: Metabolite Pathway / Metabolic
Propagated by homology from SMP0222651

## Summary
Cardiolipin (CL) is an important component of the inner mitochondrial membrane where it constitutes about 20% of the total lipid composition. It is essential for the optimal function of numerous enzymes that are involved in mitochondrial energy metabolism (Wikipedia). Cardiolipin biosynthesis occurs mainly in the mitochondria, but there also exists an alternative synthesis route for CDP-diacylglycerol that takes place in the endoplasmic reticulum. This second route may supplement this pathway. All membrane-localized enzymes are coloured dark green in the image. First, dihydroxyacetone phosphate (or glycerone phosphate) from glycolysis is used by the cytosolic enzyme glycerol-3-phosphate dehydrogenase [NAD(+)] to synthesize sn-glycerol 3-phosphate. Second, the mitochondrial outer membrane enzyme glycerol-3-phosphate acyltransferase esterifies an acyl-group to the sn-1 position of sn-glycerol 3-phosphate to form 1-acyl-sn-glycerol 3-phosphate (lysophosphatidic acid or LPA). Third, the enzyme 1-acyl-sn-glycerol-3-phosphate acyltransferase converts LPA into phosphatidic acid (PA or 1,2-diacyl-sn-glycerol 3-phosphate) by esterifying an acyl-group to the sn-2 position of the glycerol backbone. PA is then transferred to the inner mitochondrial membrane to continue cardiolipin synthesis. Fourth, magnesium-dependent phosphatidate cytidylyltransferase catalyzes the conversion of PA into CDP-diacylglycerol. Fifth, CDP-diacylglycerol--glycerol-3-phosphate 3-phosphatidyltransferase synthesizes phosphatidylglycerophosphate (PGP). Sixth, phosphatidylglycerophosphatase and protein-tyrosine phosphatase dephosphorylates PGP to form phosphatidylglycerol (PG). Last, cardiolipin synthase catalyzes the synthesis of cardiolipin by transferring a phosphatidyl group from a second CDP-diacylglycerol to PG. It requires a divalent metal cation cofactor.

## References
PMID 15057822, PMID 22673903, PMID 15489334, PMID 15632090